Lactobacillus plantarum strain FlyG2.1.8 (Tjmoutinho/Lactobacillus): Phosphonate and phosphinate metabolism
Organism: Lactiplantibacillus plantarum
3 reactions and 3 genes.
The model file names no subsystems; reactions are grouped by the subsystem or pathway that their identifiers have in BiGG, VMH, KEGG or MetaCyc, so a group may be only a fragment of its pathway.

1. CTP:ethanolamine-phosphate cytidylyltransferase (rxn02961_c), EC 2.7.7.14
   CTP + Ciliatine <=> PPi + H+ + CMPciliatine  (cytosol)
   Genes: 1590_._603_._peg_._537

2. (2-Aminoethyl)phosphonate:pyruvate aminotransferase (rxn02900_c), EC 2.6.1.37
   Pyruvate + Ciliatine <=> L-Alanine + Phosphonoacetaldehyde  (cytosol)
   Genes: 1590_._603_._peg_._1958

3. 2-Phosphonoacetaldehyde phosphonohydrolase (rxn00537_c), EC 3.11.1.1
   H2O + Phosphonoacetaldehyde => Phosphate + H+ + Acetaldehyde  (cytosol)
   Genes: 1590_._603_._peg_._1959

Genes: 1590_._603_._peg_._537, 1590_._603_._peg_._1959, 1590_._603_._peg_._1958